Pyruvate metabolism in Clostridium nexile DSM 1787
Subsystem of AGORA 1.03 Clostridium nexile DSM 1787, a genome-scale metabolic model of Clostridium nexile DSM 1787. It holds 15 reactions and 25 genes.

1. aldehyde dehydrogenase (aminoacetaldehyde, nad[c]) (AACGLYDH)
   Aminoacetaldehyde + H2O + NAD+ <-> Glycine + 2 H+ + NADH  (cytosol)
   Genes: 500632.7.peg.2439

2. acetaldehyde dehydrogenase (acetylating) (ACALD), EC 1.2.1.10
   acetaldehyde + CoA + NAD+ <-> Acetyl-CoA + H+ + NADH  (cytosol)
   Genes: 500632.7.peg.1612 or 500632.7.peg.3613

3. Acetyl-CoA:carbon-dioxide ligase (ADP-forming) (ACCOACL)
   Acetyl-CoA + Carboxybiotin-carboxyl-carrier protein -> Holocarboxylase (biotin covalent bound to Lys residue of apoC) + Malonyl-CoA  (cytosol)
   Genes: 500632.7.peg.2757 or (500632.7.peg.912 and 500632.7.peg.913)

4. Pyruvate-flavodoxin oxidoreductase (EC 1.2.7.-) (POR4)
   Acetyl-CoA + CO2 + Reduced ferredoxin <-> CoA + Oxidized ferredoxin + H+ + pyruvate  (cytosol)
   Genes: 500632.7.peg.3387

5. L-Lactate dehydrogenase, reversible (L_LACDr)
   2 Ferricytochrome c + (S)-lactate <-> 2 Ferrocytochrome C + 2 H+ + pyruvate  (cytosol)
   Genes: 500632.7.peg.1982 or 500632.7.peg.409

6. pyruvate formate lyase (PFL), EC 2.3.1.54
   CoA + pyruvate -> Acetyl-CoA + Formate  (cytosol)
   Genes: (500632.7.peg.2097 and 500632.7.peg.2098 and 500632.7.peg.2099) or (500632.7.peg.238 and 500632.7.peg.239) or 500632.7.peg.3146

7. phosphotransacetylase (PTAr), EC 2.3.1.8
   Acetyl-CoA + phosphate <-> Acetyl phosphate + CoA  (cytosol)
   Genes: 500632.7.peg.1574

8. acetate kinase (ACKr), EC 2.7.2.1, 2.7.2.15
   acetate + ATP <-> Acetyl phosphate + ADP  (cytosol)
   Genes: 500632.7.peg.1575

9. alcohol dehydrogenase (glycerol) (ALCD19), EC 1.1.1.21, 1.1.1.72
   D-Glyceraldehyde + H+ + NADH <-> Glycerol + NAD+  (cytosol)
   Genes: 500632.7.peg.1612 or 500632.7.peg.3613

10. alcohol dehydrogenase (butanol) (ALCD4), EC 1.1.1, 1.1.1.-
   butanol + NAD+ <-> Butanal + H+ + NADH  (cytosol)
   Genes: 500632.7.peg.2278 or 500632.7.peg.2933

11. Dihydroxyacetone phosphotransferase (DHAPT), EC 2.7.1.121
   glycerone + Phosphoenolpyruvate -> Dihydroxyacetone phosphate + pyruvate  (cytosol)
   Genes: 500632.7.peg.211 and 500632.7.peg.212 and 500632.7.peg.213

12. Methylglyoxal Synthase (MGSA), EC 4.2.3.3
   Dihydroxyacetone phosphate -> methylglyoxal + phosphate  (cytosol)
   Genes: 500632.7.peg.1336 or 500632.7.peg.2834

13. Lactoylglutathione Lyase (LGTHL), EC 4.4.1.5
   Reduced glutathione + methylglyoxal -> (R)-S-lactoylglutathionate(1-)  (cytosol)
   Genes: 500632.7.peg.248

14. L-Lactate dehydrogenase (ubiquinone) (L_LACD2), EC 1.1.2.3
   (S)-lactate + Ubiquinone-8 -> pyruvate + Ubiquinol-8  (cytosol)
   Genes: 500632.7.peg.1982 or 500632.7.peg.409

15. L-Lactate dehydrogenase (menaquinone) (L_LACD3), EC 1.1.2.3
   (S)-lactate + Menaquinone 8 -> Menaquinol 8 + pyruvate  (cytosol)
   Genes: 500632.7.peg.1982 or 500632.7.peg.409

Genes: 500632.7.peg.2439, 500632.7.peg.1612, 500632.7.peg.3613, 500632.7.peg.2757, 500632.7.peg.912, 500632.7.peg.913, 500632.7.peg.1575, 500632.7.peg.2278, 500632.7.peg.2933, 500632.7.peg.211, 500632.7.peg.212, 500632.7.peg.213, 500632.7.peg.248, 500632.7.peg.1982, 500632.7.peg.409, 500632.7.peg.1336, 500632.7.peg.2834, 500632.7.peg.2097, 500632.7.peg.2098, 500632.7.peg.2099, 500632.7.peg.238, 500632.7.peg.239, 500632.7.peg.3146, 500632.7.peg.3387, 500632.7.peg.1574